blankName (saracardoso/Metabolic_Models): Histidine metabolism
Organism: Homo sapiens
15 reactions and 45 genes.

- 5-formiminotetrahydrofolate + glutamate -> H+ + N-formimino-L-glutamate + THF in the cytosol. MAR04658 (EC 2.1.2.5), encoded by FTCD. PMID 10773664, 13672973, 14697341, 15272307, 7050870, 9677387. KEGG R02287; MetaNetX MNXR100281. Closed in the default model.
- 4-aminobutyrate + ATP + histidine -> AMP + H+ + homocarnosine + PPi in the cytosol. Formation of homocarnosine (EC 6.3.2.11), encoded by CARNS1. PMID 448355, 487087. KEGG R01991; MetaNetX MNXR105344. Closed in the default model.
- H2O + homocarnosine -> 4-aminobutyrate + histidine in the cytosol. Hydrolysis of homocarnosine (EC 3.4.13.18, 3.4.13.20), encoded by CNDP2 or CNDP1. PMID 2334521, 4026801. KEGG R01992; MetaNetX MNXR95133. Closed in the default model.
- H+ + histidine -> CO2 + histamine in the cytosol. MAR04428 (EC 4.1.1.22, 4.1.1.28), encoded by DDC or HDC. PMID 11513473, 6778871. KEGG R01167; MetaNetX MNXR100581. Closed in the default model.
- histamine + SAM -> H+ + N-methylhistamine + SAH in the cytosol. MAR04429 (EC 2.1.1.8), encoded by HNMT. Rhea 19302, 19301; KEGG R02155; MetaNetX MNXR104271.
- H2O + N-methylhistamine + O2 -> H+ + H2O2 + methylimidazole-acetaldehyde + NH3 in the cytosol. MAR04430 (EC 1.4.3.4), encoded by AOC1 or MAOB or AOC3 or AOC2 or MAOA. KEGG R04674; MetaNetX MNXR101554, MNXR109037.
- H2O + methylimidazole-acetaldehyde + NAD+ -> 2 H+ + methylimidazoleacetic acid + NADH in the cytosol. MAR04431 (EC 1.2.1.5), encoded by ALDH3B1 or ALDH3A1 or ALDH3B2 or ALDH1A3. KEGG R04996; MetaNetX MNXR101326, MNXR109276.
- H2O + histamine + O2 -> H+ + H2O2 + imidazole-4-acetaldehyde + NH3 in the cytosol. MAR08783 (EC 1.4.3.6, 1.4.3.21, 1.4.3.22), encoded by AOC1 or AOC3 or AOC2. KEGG R02150; MetaNetX MNXR95850.
- H2O + imidazole-4-acetaldehyde + NAD+ -> 2 H+ + imidazole-4-acetate + NADH in the cytosol. MAR08784 (EC 1.2.1.3), encoded by ALDH3A2 or ALDH2 or ALDH1B1 or ALDH9A1 or ALDH7A1. Rhea 31060, 31059; KEGG R04065; MetaNetX MNXR95745.
- histidine -> H+ + NH3 + urocanate in the cytosol. MAR04437 (EC 4.3.1.3), encoded by HAL. PMID 9432011. Rhea 21233, 21232; KEGG R01168; MetaNetX MNXR100639.
- H2O + urocanate -> 4-imidazolone-5-propanoate in the cytosol. MAR04712 (EC 4.2.1.49), encoded by UROC1. PMID 14702039. KEGG R02914; MetaNetX MNXR105150. Closed in the default model.
- 4-imidazolone-5-propanoate + H2O -> H+ + N-formimino-L-glutamate in the cytosol. MAR04660 (EC 3.5.2.7), encoded by AMDHD1. PMID 13739526, 13914653. KEGG R02288; MetaNetX MNXR100896. Closed in the default model.
- histidine + SAM <-> H+ + SAH + 3-Methylhistidine in the cytosol. Formation of Methyl-Histidine (EC 2.1.1.-), no gene assigned. PMID 21962087.
- acetyl-CoA + S-[2-carboxy-1-(1H-imidazol-4-yl)ethyl]-L-cysteine -> CoA + H+ + N-acetyl-S-[2-carboxy-1-(1H-imidazol-4-yl)ethyl]-L-cysteine in the cytosol. MAR05338 (EC 2.3.1.199), encoded by ELOVL5 or ELOVL1 or ELOVL4 or ELOVL3 or ELOVL7 or ELOVL6 or ELOVL2. PMID 8898873, 11669511. MetaNetX MNXR103988. Closed in the default model.
- H2O + N-acetyl-S-[2-carboxy-1-(1H-imidazol-4-yl)ethyl]-L-cysteine -> acetate + S-[2-carboxy-1-(1H-imidazol-4-yl)ethyl]-L-cysteine in the cytosol. MAR05339 (EC 3.5.1.-), encoded by SIRT2 or SIRT6 or ACER3 or SIRT1 or SIRT5 or OARD1 or ACY3 or MACROD1 or NAAA or SIRT3 or NTAQ1 or NTAN1 or MACROD2 or SIRT7. PMID 11669511, 8898873. Closed in the default model.